Ribosome biogenesis in eukaryotes - Yersinia enterocolitica subsp. enterocolitica 8081 (serotype 0:8)
KEGG pathway yen03008
Organism: Yersinia enterocolitica subsp. enterocolitica 8081 (serotype 0:8) (Prokaryotes > Bacteria > Enterobacteria > Yersinia)
Genes are placed on KEGG's reference pathway by orthology. The organism may not use every step.
Class: Genetic Information Processing > Translation

Genes
- rnc (YE1017): ribonuclease III [K03685; EC 3.1.26.3]
- orn (YE0369): oligoribonuclease [K13288; EC 3.1.-.-]
- YE1747: conserved hypothetical protein [K07178; EC 2.7.11.1]
